One subsystem of AGORA2 Klebsiella pneumoniae subsp pneumoniae KPNIH21, a genome-scale metabolic model of Klebsiella pneumoniae subsp pneumoniae KPNIH21, version 2.01: 23 reactions and 34 genes.
Reactions are grouped by the subsystem they have in other AGORA2 strains.

1. Carbamoyl-Phosphate Synthase (Glutamine-Hydrolysing), EC 6.3.5.5
   2 ATP + L-glutamine + H2O + Bicarbonate -> 2 ADP + Carbamoyl phosphate + L-glutamate + 2 H+ + phosphate  (cytoplasm)
   Genes: KPNIH21_RS17945 and KPNIH21_RS17940
   Rhea 18636; KEGG R00575; MetaNetX MNXR96485

2. aspartate carbamoyltransferase, EC 2.1.3.2
   L-aspartate + Carbamoyl phosphate -> N-Carbamoyl-L-aspartate + H+ + phosphate  (cytoplasm)
   Genes: KPNIH21_RS17200 or WP_002886928.1 or KPNIH21_RS17195
   Rhea 20016; KEGG R01397; MetaNetX MNXR96080

3. Dihydroorotase, EC 3.5.2.3
   (S)-dihydroorotate + H2O <-> N-Carbamoyl-L-aspartate + H+  (cytoplasm)
   Genes: WP_002898996.1 or WP_004152268.1 or KPNIH21_RS21575 or WP_004151697.1 or KPNIH21_RS27560
   Rhea 24299; KEGG R01993; MetaNetX MNXR97428

4. CTP Synthase (Glutamine), EC 6.3.4.2
   ATP + L-glutamine + H2O + UTP -> ADP + CTP + L-glutamate + 2 H+ + phosphate  (cytoplasm)
   Genes: KPNIH21_RS21125 or KPNIH21_RS09415 or WP_004144895.1 or KPNIH21_RS14880
   Rhea 26429; KEGG R00573; MetaNetX MNXR96945

5. dihydoorotic acid dehydrogenase (quinone8), EC 1.3.5.2
   (S)-dihydroorotate + Ubiquinone-8 -> Orotate + Ubiquinol-8  (cytoplasm)
   Genes: KPNIH21_RS05880
   MetaNetX MNXR68704

6. Orotidine-5-phosphate pyrophosphate phosphoribosyltransferase, EC 2.4.2.10
   Orotate + 5-Phospho-alpha-D-ribose 1-diphosphate -> Orotidine 5-phosphate + Diphosphate  (cytoplasm)
   Genes: WP_002922600.1 or KPNIH21_RS08200 or KPNIH21_RS26350 or WP_002913213.1
   MetaNetX MNXR69599

7. Orotidine-5-Phosphate Decarboxylase, EC 4.1.1.23
   H+ + Orotidine 5-phosphate -> CO2 + UMP  (cytoplasm)
   Genes: WP_004151907.1 or KPNIH21_RS10110
   Rhea 11599; KEGG R00965; MetaNetX MNXR102190

8. dihydroorotic acid (menaquinone-8), EC 1.3.5.2
   (S)-dihydroorotate + Menaquinone 8 -> Menaquinol 8 + Orotate  (cytoplasm)
   Genes: KPNIH21_RS05880
   MetaNetX MNXR26702

9. Uridine Kinase (ATP:Uridine), EC 2.7.1.213, 2.7.1.48
   ATP + Uridine -> ADP + H+ + UMP  (cytoplasm)
   Genes: KPNIH21_RS25455 or WP_002912442.1 or KPNIH21_RS02635 or WP_004151082.1
   KEGG R00964; MetaNetX MNXR105162

10. cytidine kinase (dCTP:Cytidine), EC 2.7.1.48
   Cytidine + dCTP -> CMP + dCDP + H+  (cytoplasm)
   Genes: KPNIH21_RS25455 or KPNIH21_RS02635 or WP_004151082.1
   MetaNetX MNXR73903

11. cytidine kinase (dUTP:Cytidine), EC 2.7.1.48
   Cytidine + dUTP -> CMP + dUDP + H+  (cytoplasm)
   Genes: KPNIH21_RS25455 or KPNIH21_RS02635 or WP_004151082.1
   MetaNetX MNXR73904

12. cytidine kinase (dATP:Cytidine), EC 2.7.1.48
   Cytidine + dATP -> CMP + dADP + H+  (cytoplasm)
   Genes: KPNIH21_RS25455 or KPNIH21_RS02635 or WP_004151082.1
   MetaNetX MNXR59265

13. cytidine kinase (dGTP:Cytidine), EC 2.7.1.48
   Cytidine + dGTP -> CMP + dGDP + H+  (cytoplasm)
   Genes: KPNIH21_RS25455 or WP_004151082.1 or KPNIH21_RS02635
   MetaNetX MNXR73843

14. cytidine kinase (dTTP:Cytidine), EC 2.7.1.48
   Cytidine + dTTP -> CMP + dTDP + H+  (cytoplasm)
   Genes: KPNIH21_RS25455 or WP_004151082.1 or KPNIH21_RS02635
   MetaNetX MNXR73844

15. uridine kinase (GTP:Uridine), EC 2.7.1.48
   GTP + Uridine -> GDP + H+ + UMP  (cytoplasm)
   Genes: KPNIH21_RS25455 or WP_002912442.1 or WP_004151082.1 or KPNIH21_RS02635
   KEGG R00968; MetaNetX MNXR105163

16. uridine kinase (ITP:Uridine), EC 2.7.1.48
   ITP(3-) + Uridine -> H+ + IDP(3-) + UMP  (cytoplasm)
   Genes: KPNIH21_RS25455 or WP_002912442.1 or WP_004151082.1 or KPNIH21_RS02635
   KEGG R00970; MetaNetX MNXR105164

17. uridine kinase (UTP:Uridine), EC 2.7.1.48
   Uridine + UTP -> H+ + UDP + UMP  (cytoplasm)
   Genes: KPNIH21_RS25455 or KPNIH21_RS02635 or WP_004151082.1
   MetaNetX MNXR73712

18. uridine kinase (dCTP:Uridine), EC 2.7.1.48
   dCTP + Uridine -> dCDP + H+ + UMP  (cytoplasm)
   Genes: KPNIH21_RS25455 or KPNIH21_RS02635 or WP_004151082.1
   MetaNetX MNXR73895

19. uridine kinase (dUTP:Uridine), EC 2.7.1.48
   dUTP + Uridine -> dUDP + H+ + UMP  (cytoplasm)
   Genes: KPNIH21_RS25455 or WP_004151082.1 or KPNIH21_RS02635
   MetaNetX MNXR73896

20. uridine kinase (dATP:Uridine), EC 2.7.1.48
   dATP + Uridine -> dADP + H+ + UMP  (cytoplasm)
   Genes: KPNIH21_RS25455 or KPNIH21_RS02635 or WP_004151082.1
   MetaNetX MNXR59266

21. uridine kinase (dGTP:Uridine), EC 2.7.1.48
   dGTP + Uridine -> dGDP + H+ + UMP  (cytoplasm)
   Genes: KPNIH21_RS25455 or WP_004151082.1 or KPNIH21_RS02635
   MetaNetX MNXR73814

22. uridine kinase (dTTP:Uridine), EC 2.7.1.48
   dTTP + Uridine -> dTDP + H+ + UMP  (cytoplasm)
   Genes: KPNIH21_RS25455 or KPNIH21_RS02635 or WP_004151082.1
   MetaNetX MNXR73845

23. yUMP synthetase, EC 4.2.1.70
   alpha-D-Ribose 5-phosphate + uracil <-> H2O + Pseudouridine 5-phosphate  (cytoplasm)
   Genes: (KPNIH21_RS26380 and KPNIH21_RS14850) or (KPNIH21_RS10180 and (KPNIH21_RS01750 or KPNIH21_RS11600) and KPNIH21_RS20260 and KPNIH21_RS21275 and KPNIH21_RS21525 and KPNIH21_RS25935)
   MetaNetX MNXR70083

Subsystem: Pyrimidine synthesis